AGORA2 Escherichia coli O104 H4 str Ec11 4986: Tyrosine metabolism
Organism: Escherichia coli O104 H4 str Ec11 4986
9 reactions and 21 genes.

1. 3, 4-Dihydroxyphenylethyleneglycol:NAD+ Oxidoreductase, EC 1.1.1.1
   3,4-Dihydroxymandelaldehyde + H+ + NADH ⇌ 3,4-Dihydroxyphenylethyleneglycol + NAD+  (cytosol)
   Genes: AK819_RS28545 or WP_001386983.1 or AK819_RS19660 or WP_000061766.1 or AK819_RS17850 or WP_000737352.1 or AK819_RS21920 or AK819_RS05310 or AK819_RS24490 or AK819_RS03885
   Rhea 31150; KEGG R04880; MetaNetX MNXR94833

2. Arogenate dehydrogenase (NAD+), EC 1.3.1.43
   L-Arogenate + NAD+ ⇌ CO2 + NADH + L-tyrosine  (cytosol)
   Genes: 1240762.3.2400_10_23.peg
   MetaNetX MNXR7251

3. 2-iminoacetate synthase
   S-Adenosyl-L-methionine + NADPH + L-tyrosine ⇌ 5-Deoxyadenosine + H+ + Iminoglycine + L-methionine + NADP+ + p-Cresol  (cytosol)
   Genes: 1240762.3.4031.peg

4. Tyrosine Transaminase, EC 2.6.1.1, 2.6.1.5, 2.6.1.57, 2.6.1.9
   2-Oxoglutarate + L-tyrosine ⇌ 3-(4-hydroxyphenyl)pyruvate + L-glutamate  (cytosol)
   Genes: 1240762.3.1812_20.peg or 1240762.3.287_21.peg or 1240762.3.4102_16.peg or 1240762.3.4465_21.peg
   KEGG R00734; MetaNetX MNXR105000

5. 4-Hydroxyphenylpyruvate:oxygen oxidoreductase (decarboxylating)
   2 3-(4-hydroxyphenyl)pyruvate + O2 → 2 4-hydroxyphenylacetate + 2 CO2  (cytosol)
   Genes: WP_000815352.1

6. 3-Maleylpyruvate cis-trans-isomerase
   Maleylpyruvate ⇌ 3-Fumarylpyruvate  (cytosol)
   Genes: WP_000861334.1 or WP_000969376.1

7. prephenate dehydrogenase, EC 1.3.1.12
   NAD+ + Prephenate → 3-(4-hydroxyphenyl)pyruvate + CO2 + NADH  (cytosol)
   Genes: 1240762.3.2400_10_23.peg
   MetaNetX MNXR4402

8. PrephenateNADP+ oxidoreductase(decarboxylating), EC 1.3.1.13
   NADP+ + Prephenate → 3-(4-hydroxyphenyl)pyruvate + CO2 + NADPH  (cytosol)
   Genes: AK819_RS12195
   MetaNetX MNXR4403

9. Tyramine:Oxygen Oxidoreductase (Deaminating) (Flavin-Containing) (Cytosol), EC 1.4.3.21, 1.4.3.4, 1.4.9.2, 1.4.99.4
   H2O + O2 + Tyramine → (4-hydroxyphenyl)acetaldehyde + Hydrogen peroxide + Ammonium  (cytosol)
   Genes: AK819_RS04870
   KEGG R02382; MetaNetX MNXR104996

Genes: 1240762.3.4031.peg, AK819_RS28545, WP_001386983.1, AK819_RS19660, WP_000061766.1, AK819_RS17850, WP_000737352.1, AK819_RS21920, AK819_RS05310, AK819_RS24490, AK819_RS03885, WP_000815352.1, 1240762.3.2400_10_23.peg, WP_000861334.1, WP_000969376.1, AK819_RS12195, AK819_RS04870, 1240762.3.1812_20.peg, 1240762.3.287_21.peg, 1240762.3.4102_16.peg, 1240762.3.4465_21.peg